One subsystem of Lactobacillus parabuchneri strain FAM23167 (Tjmoutinho/Lactobacillus), a genome-scale metabolic model of Lentilactobacillus parabuchneri: 11 reactions and 9 genes.
The model file names no subsystems; reactions are grouped by the subsystem or pathway that their identifiers have in BiGG, VMH, KEGG or MetaCyc, so a group may be only a fragment of its pathway.

reaction | equation | compartment | EC | gene rule | PMID
5-methyltetrahydrofolate:NADP+ oxidoreductase | NADP + 5-Methyltetrahydrofolate ⇌ NADPH + H+ + 5-10-Methylenetetrahydrofolate | cytosol | 1.5.1.20 | 152331_._27_._peg_._571 | -
5,10-methylenetetrahydrofolate:NADP+ oxidoreductase | NADP + 5-10-Methylenetetrahydrofolate ⇌ NADPH + 5-10-Methenyltetrahydrofolate | cytosol | 1.5.1.5 | 152331_._27_._peg_._2360 and 152331_._27_._peg_._2360 | -
5,10-Methenyltetrahydrofolate 5-hydrolase(decyclizing) | H2O + 5-10-Methenyltetrahydrofolate ⇌ H+ + 10-Formyltetrahydrofolate | cytosol | 3.5.4.9 | (152331_._27_._peg_._2442 or 152331_._27_._peg_._2443) or (152331_._27_._peg_._2360 and 152331_._27_._peg_._2360) | -
Formate:tetrahydrofolate ligase (ADP-forming) | ATP + Formate + Tetrahydrofolate ⇌ ADP + Phosphate + 10-Formyltetrahydrofolate | cytosol | 6.3.4.3 | 152331_._27_._peg_._2442 or 152331_._27_._peg_._2443 | -
rxn03005 | 2 H+ + Tetrahydrofolate + N-Formyl-GAR ⇌ H2O + 5-10-Methenyltetrahydrofolate + GAR | cytosol | 2.1.2.2 | 152331_._27_._peg_._524 | -
S-Aminomethyldihydrolipoylprotein:(6S)-tetrahydrofolate aminomethyltransferase (ammonia-forming) | H2O + 5-10-Methenyltetrahydrofolate ⇌ H+ + 5-Formyltetrahydrofolate | cytosol | 2.1.2.10 | 152331_._27_._peg_._524 | -
5-Formyltetrahydrofolate:L-glutamate N-formiminotransferase | L-Glutamate + 5-Formyltetrahydrofolate ⇌ H+ + Tetrahydrofolate + N-Formyl-L-glutamate | cytosol | 2.1.2.5 | 152331_._27_._peg_._2375 or 152331_._27_._peg_._2376 | -
5,6,7,8-Tetrahydrofolate:NADP+ oxidoreductase | NADP + Tetrahydrofolate ⇌ NADPH + H+ + Dihydrofolate | cytosol | 1.5.1.3 | 152331_._27_._peg_._2480 | -
Dihydrofolate:NADP+ oxidoreductase | NADP + Dihydrofolate ⇌ NADPH + H+ + Folate | cytosol | 1.5.1.3 | 152331_._27_._peg_._2480 | -
5-Formyltetrahydrofolate cyclo-ligase (ADP-forming) | ATP + 5-Formyltetrahydrofolate → ADP + Phosphate + 5-10-Methenyltetrahydrofolate | cytosol | 6.3.3.2 | 152331_._27_._peg_._2338 | -
5-methyltetrahydrofolate:NAD+ oxidoreductase | NAD + 5-Methyltetrahydrofolate ⇌ NADH + H+ + 5-10-Methylenetetrahydrofolate | cytosol | 1.5.1.20 | 152331_._27_._peg_._571 | -

Subsystem: One carbon pool by folate